Gut microbiome atlas model msp_0275: genome-scale metabolic model of Prevotella stercorea (metagenomic species pangenome msp_0275)
An automatically built model of a metagenomic species pangenome from the Human Gut Microbiome Atlas. It has no gene rules.

The model has 2033 reactions, 1918 metabolites and 0 genes. Metabolites by compartment: cytosol 1755, boundary 157, extracellular 5, extracellularC 1.
The model file names no subsystems; reactions are grouped by the subsystem or pathway that their identifiers have in BiGG, VMH, KEGG or MetaCyc, so a group may be only a fragment of its pathway.

Subsystems (reactions, genes):
- Reactions with no subsystem: 615, 0
- Transport: 171, 0
- Exchange and demand reactions: 147, 0
- Purine metabolism: 80, 0
- Pyrimidine metabolism: 59, 0
- Fatty acid biosynthesis: 44, 0
- Porphyrin and chlorophyll metabolism: 34, 0
- Cysteine and methionine metabolism: 27, 0
- Glycine, serine and threonine metabolism: 27, 0
- Arginine and proline metabolism: 26, 0
- Glycolysis / Gluconeogenesis: 25, 0
- Amino sugar and nucleotide sugar metabolism: 25, 0
- Galactose metabolism: 23, 0
- Starch and sucrose metabolism: 21, 0
- Alanine, aspartate and glutamate metabolism: 20, 0
- Nicotinate and nicotinamide metabolism: 18, 0
- Phenylalanine, tyrosine and tryptophan biosynthesis: 18, 0
- Aminoacyl-tRNA biosynthesis: 18, 0
- Pyruvate metabolism: 17, 0
- Pentose and glucuronate interconversions: 17, 0
- Fructose and mannose metabolism: 17, 0
- One carbon pool by folate: 17, 0
- Ubiquinone and other terpenoid-quinone biosynthesis: 16, 0
- Propanoate metabolism: 16, 0
- Glycerolipid metabolism: 16, 0
- Pentose phosphate pathway: 16, 0
- Terpenoid backbone biosynthesis: 16, 0
- Lysine biosynthesis: 15, 0
- Folate biosynthesis: 15, 0
- Lipopolysaccharide biosynthesis: 15, 0
- Tyrosine metabolism: 14, 0
- Glycerophospholipid metabolism: 14, 0
- Pantothenate and CoA biosynthesis: 13, 0
- Histidine metabolism: 13, 0
- Drug metabolism - other enzymes: 13, 0
- Glyoxylate and dicarboxylate metabolism: 12, 0
- Valine, leucine and isoleucine biosynthesis: 12, 0
- Butanoate metabolism: 12, 0
- Fatty Acid Degradation: 11, 0
- Tryptophan metabolism: 11, 0
- Riboflavin metabolism: 10, 0
- Methane metabolism: 10, 0
- Phenylalanine metabolism: 10, 0
- Citrate cycle (TCA cycle): 10, 0
- Thiamine metabolism: 10, 0
- Peptidoglycan biosynthesis: 10, 0
- Chloroalkane and chloroalkene degradation: 9, 0
- Streptomycin biosynthesis: 8, 0
- Valine, leucine and isoleucine degradation: 8, 0
- Sphingolipid metabolism: 8, 0
- Primary bile acid biosynthesis: 8, 0
- Glutathione metabolism: 7, 0
- Vitamin B6 metabolism: 7, 0
- Lysine degradation: 7, 0
- Selenocompound metabolism: 7, 0
- Steroid hormone biosynthesis: 7, 0
- beta-Alanine metabolism: 6, 0
- Polyketide sugar unit biosynthesis: 6, 0
- Inositol phosphate metabolism: 5, 0
- Aminobenzoate degradation: 5, 0
- Chlorocyclohexane and chlorobenzene degradation: 5, 0
- Xylene degradation: 5, 0
- Nitrogen metabolism: 4, 0
- Taurine and hypotaurine metabolism: 4, 0
- D-Glutamine and D-glutamate metabolism: 4, 0
- D-Alanine metabolism: 4, 0
- Sulfur metabolism: 4, 0
- Biotin metabolism: 4, 0
- Benzoate degradation: 4, 0
- Carbon fixation in photosynthetic organisms: 3, 0
- C5-Branched dibasic acid metabolism: 3, 0
- Toluene degradation: 3, 0
- Ascorbate and aldarate metabolism: 3, 0
- D-Arginine and D-ornithine metabolism: 3, 0
- Ether lipid metabolism: 3, 0
- Styrene degradation: 3, 0
- Lipoic acid metabolism: 3, 0
- alpha-Linolenic acid metabolism: 3, 0
- Nitrotoluene degradation: 3, 0
- Drug metabolism - cytochrome P450: 3, 0
- Synthesis and degradation of ketone bodies: 2, 0
- L-idonate degradation: 2, 0
- Cyanoamino acid metabolism: 2, 0
- Penicillin and cephalosporin biosynthesis: 2, 0
- enterobacterial common antigen biosynthesis: 2, 0
- Phenylpropanoid biosynthesis: 2, 0
- Atrazine degradation: 2, 0
- Butirosin and neomycin biosynthesis: 2, 0
- arsenate detoxification III (mycothiol): 2, 0
- Biosynthesis of ansamycins: 2, 0
- Biosynthesis of vancomycin group antibiotics: 2, 0
- Naphthalene degradation: 2, 0
- Metabolism of xenobiotics by cytochrome P450: 2, 0
- Arachidonic acid metabolism: 2, 0
- adenosylcobalamin biosynthesis II (aerobic): 2, 0
- tetrahydropteridine recycling: 2, 0
- (aminomethyl)phosphonate degradation: 1, 0
- nylon-6 oligomer degradation: 1, 0
- pyruvate fermentation to acetate and lactate I: 1, 0
- superoxide radicals degradation: 1, 0
- Carbon fixation pathways in prokaryotes: 1, 0
- superpathway of chorismate metabolism: 1, 0
- S-methyl-5-thio-alpha-D-ribose 1-phosphate degradation II: 1, 0
- guaiacol biosynthesis: 1, 0
- pentose phosphate pathway (oxidative branch) I: 1, 0
- sorbitol biosynthesis II: 1, 0
- beta-alanine biosynthesis II: 1, 0
- glycerol degradation V: 1, 0
- choline-O-sulfate degradation: 1, 0
- Fatty acid elongation: 1, 0
- succinoglycan biosynthesis: 1, 0
- sedoheptulose bisphosphate bypass: 1, 0
- Retinol metabolism: 1, 0
- L-lysine biosynthesis I: 1, 0
- phenylmercury acetate degradation: 1, 0
- methylglyoxal degradation VI: 1, 0
- superpathway of seleno-compound metabolism: 1, 0
- lactose degradation II: 1, 0
- galactitol degradation: 1, 0
- Caprolactam degradation: 1, 0
- Polycyclic aromatic hydrocarbon degradation: 1, 0
- Dioxin degradation: 1, 0
- poly(ribitol phosphate) wall teichoic acid biosynthesis I (B. subtilis): 1, 0
- Limonene and pinene degradation: 1, 0
- colanic acid building blocks biosynthesis: 1, 0
- formaldehyde oxidation II (glutathione-dependent): 1, 0
- oxalate degradation II: 1, 0
- superpathway of L-arginine and L-ornithine degradation: 1, 0
- long-chain fatty acid activation: 1, 0
- N-Glycan biosynthesis: 1, 0
- S-adenosyl-L-methionine cycle I: 1, 0
- Glycosphingolipid biosynthesis - ganglio series: 1, 0
- arsenate detoxification I (glutaredoxin): 1, 0
- UREA CYCLE: 1, 0
- vancomycin resistance I: 1, 0
- Biosynthesis of unsaturated fatty acids: 1, 0
- Tropane, piperidine and pyridine alkaloid biosynthesis: 1, 0
- heptadecane biosynthesis: 1, 0
- 9-decynoate biosynthesis: 1, 0
- superpathway of cytosolic glycolysis (plants), pyruvate dehydrogenase and TCA cycle: 1, 0
- superpathway of fatty acid biosynthesis II (plant): 1, 0
- palmitate biosynthesis I (animals and fungi): 1, 0
- superpathway of branched chain amino acid biosynthesis: 1, 0
- superpathway of methylglyoxal degradation: 1, 0
- spermine and spermidine degradation I: 1, 0
- superpathway of phospholipid biosynthesis I (bacteria): 1, 0
- Flavone and flavonol biosynthesis: 1, 0
- 1,5-anhydrofructose degradation: 1, 0
- Phosphonate and phosphinate metabolism: 1, 0
- sulfide oxidation III (persulfide dioxygenase): 1, 0
- ATP biosynthesis: 1, 0
- L-leucine degradation I: 1, 0

Biomass reaction Biomass_Bacteria: 54.613 H2O + 59.98 ATP + 0.001787 NAD + 4.5e-05 NADH + 0.000335 NADPH + 0.000112 NADP + 0.000168 CoA + 0.01128 NH3 + 0.000223 FAD + 0.000223 Pyridoxal phosphate + 0.000223 S-Adenosyl-L-methionine + 0.000279 Acetyl-CoA + 0.2557 L-Glutamate + 0.000223 Heme + 0.003008 Mn2+ + 0.5953 Glycine + 0.003008 Zn2+ + 0.4991 L-Alanine + 0.2091 GTP + 0.3334 L-Lysine + 0.2342 L-Aspartate + 0.000223 GSH + 0.00376 Sulfate + 0.2874 L-Arginine + 0.1298 CTP + 0.2557 L-Glutamine + 0.2097 L-Serine + 0.000223 TPP + 0.003008 Cu2+ + 0.1493 L-Methionine + 0.1401 UTP + 0.004512 Ca2+ + 0.05523 L-Tryptophan + 0.18 L-Phenylalanine + 0.134 L-Tyrosine + 3.1e-05 Malonyl-CoA + 9.8e-05 Succinyl-CoA + 0.08899 L-Cysteine + 0.000223 Tetrahydrofolate + 0.004512 Cl- + 0.4378 L-Leucine + 0.02481 dATP + 0.03327 Putrescine + 0.0921 L-Histidine + 0.000223 5-10-Methylenetetrahydrofolate + 0.2148 L-Proline + 0.2342 L-Asparagine + 0.003008 Co2+ + 0.4119 L-Valine + 0.2465 L-Threonine + 0.000223 10-Formyltetrahydrofolate + 0.000223 Chorismate + 0.000223 Riboflavin + 0.02561 dGTP + 0.007519 Mg + 0.006744 Spermidine + 0.2823 L-Isoleucine + 0.000223 5-Methyltetrahydrofolate + 0.02561 dCTP + 0.02481 TTP + 0.000223 Siroheme + 5.5e-05 Bactoprenyl diphosphate + 0.006767 Fe2+ + 0.006767 fe3 + 0.001345 two linked disacharide tripeptide murein units (uncrosslinked, middle of chain) + 0.000605 two disacharide linked murein units, tripeptide crosslinked tetrapeptide (A2pm->D-ala) (middle of chain) + 0.005381 two linked disacharide tetrapeptide murein units (uncrosslinked, middle of chain) + 0.005448 two disacharide linked murein units, tetrapeptide corsslinked tetrapeptide (A2pm->D-ala) (middle of chain) + 0.000673 three disacharide linked murein units (tetrapeptide crosslinked tetrapeptide (A2pm->D-ala) & tetrapeptide corsslinked tetrapeptide (A2pm->D-ala)) (middle of chain) => 59.81 ADP + 58.8062 Phosphate + 0.7498 PPi + 59.81 H+ + Biomass